One subsystem of AGORA2 Staphylococcus aureus M1109, a genome-scale metabolic model of Staphylococcus aureus M1109, version 2.01: 11 reactions and 12 genes.

1. adenylsuccinate lyase, EC 4.3.2.2
   N6-(1,2-Dicarboxyethyl)-AMP <=> AMP + Fumarate  (cytosol)
   Genes: WW5_RS08555
   Rhea 16856; KEGG R01083; MetaNetX MNXR95493

2. adenylosuccinate lyase, EC 4.3.2.2
   (S)-2-[5-Amino-1-(5-phospho-D-ribosyl)imidazole-4-carboxamido]succinate <=> 5-Amino-1-(5-Phospho-D-ribosyl)imidazole-4-carboxamide + Fumarate  (cytosol)
   Genes: WW5_RS08555
   MetaNetX MNXR95494

3. Phosphoribosylaminoimidazolecarboxamide Formyltransferase, EC 2.1.2.3
   10-Formyltetrahydrofolate + 5-Amino-1-(5-Phospho-D-ribosyl)imidazole-4-carboxamide <=> 5-Formamido-1-(5-phospho-D-ribosyl)imidazole-4-carboxamide + 5,6,7,8-Tetrahydrofolate  (cytosol)
   Genes: 1169265.3.1664_12.peg
   Rhea 22195; KEGG R04560; MetaNetX MNXR95639

4. IMP Cyclohydrolase, EC 2.1.2.3, 3.5.4.10
   H2O + IMP <=> 5-Formamido-1-(5-phospho-D-ribosyl)imidazole-4-carboxamide  (cytosol)
   Genes: 1169265.3.1664_12.peg
   Rhea 18448; KEGG R01127; MetaNetX MNXR100783

5. Glutamine Phosphoribosyldiphosphate Amidotransferase, EC 2.4.2.14
   L-glutamine + H2O + 5-Phospho-alpha-D-ribose 1-diphosphate => L-glutamate + Diphosphate + 5-Phospho-beta-D-ribosylamine  (cytosol)
   Genes: 1169265.3.1661.peg
   Rhea 14908; KEGG R01072; MetaNetX MNXR100287

6. phosphoribosylglycinamide synthetase, EC 6.3.4.13
   ATP + Glycine + 5-Phospho-beta-D-ribosylamine => ADP + N1-(5-Phospho-D-ribosyl)glycinamide + H+ + phosphate  (cytosol)
   Genes: 1169265.3.1665.peg
   MetaNetX MNXR69784

7. phosphoribosylglycinamide formyltransferase, irreversible, EC 2.1.2.2
   10-Formyltetrahydrofolate + N1-(5-Phospho-D-ribosyl)glycinamide => N2-Formyl-N1-(5-phospho-D-ribosyl)glycinamide + H+ + 5,6,7,8-Tetrahydrofolate  (cytosol)
   Genes: 1169265.3.1663_3.peg
   MetaNetX MNXR2551

8. Phosphoribosylformylglycinamidine Synthase, EC 6.3.5.3
   ATP + N2-Formyl-N1-(5-phospho-D-ribosyl)glycinamide + L-glutamine + H2O => ADP + 2-(Formamido)-N1-(5-phospho-D-ribosyl)acetamidine + L-glutamate + H+ + phosphate  (cytosol)
   Genes: 1169265.3.1658_7.peg or 1169265.3.1659_6.peg or 1169265.3.1660_5.peg
   MetaNetX MNXR103165

9. phosphoribosylaminoimidazole synthase, EC 6.3.3.1
   ATP + 2-(Formamido)-N1-(5-phospho-D-ribosyl)acetamidine => ADP + 5-amino-1-(5-phospho-D-ribosyl)imidazole + 2 H+ + phosphate  (cytosol)
   Genes: 1169265.3.1662_8.peg
   MetaNetX MNXR103157

10. Phosphoribosylaminoimidazole carboxylase, EC 4.1.1.21
   5-amino-1-(5-phospho-D-ribosyl)imidazole + ATP + Bicarbonate => 5-amino-1-(5-phospho-D-ribosyl)imidazole-4-carboxylate + ADP + H+ + phosphate  (cytosol)
   Genes: 1169265.3.1655_22.peg or 1169265.3.1656_15.peg
   MetaNetX MNXR79878

11. phosphoribosylaminoimidazolesuccinocarboxamide synthase, EC 6.3.2.6
   5-amino-1-(5-phospho-D-ribosyl)imidazole-4-carboxylate + L-aspartate + ATP => (S)-2-[5-Amino-1-(5-phospho-D-ribosyl)imidazole-4-carboxamido]succinate + ADP + H+ + phosphate  (cytosol)
   Genes: 1169265.3.1657_10.peg
   MetaNetX MNXR103158

Subsystem: Purine synthesis